One subsystem of PlantCoreMetabolism v2.0.0 (sshameer/Sorghum), a genome-scale metabolic model of an organism or community that the file does not name: 14 reactions.

1. RIBULP3EPIM-RXN:ribulose phosphate 3-epimerase, EC 5.1.3.1
   RIBULOSE-5P <-> XYLULOSE-5-PHOSPHATE  (cytoplasm)

2. 3PGAREARR-RXN:Phosphoglycerate mutase, EC 5.4.2.1
   3-Phosphoglycerate <-> 2-PG  (cytoplasm)

3. 2PGADEHYDRAT-RXN:Phosphopyruvate hydratase, EC 4.2.1.11
   2-PG <-> H2O + PHOSPHO-ENOL-PYRUVATE  (cytoplasm)

4. PEPDEPHOS-RXN:Pyruvate kinase, EC 2.7.1.40
   0.85 H+ + 0.5 ADP + 0.5 aADP + PHOSPHO-ENOL-PYRUVATE -> 0.35 aATP + Pyruvate + 0.65 ATP  (cytoplasm)

5. RIBULOSE-BISPHOSPHATE-CARBOXYLASE-RXN:Ribulose-bisphosphate carboxylase, EC 4.1.1.39
   H2O + CARBON-DIOXIDE + D-RIBULOSE-15-P2 -> 2 3-Phosphoglycerate + 2 H+  (plastid)

6. 3PGAREARR-RXN:Phosphoglycerate mutase, EC 5.4.2.1
   3-Phosphoglycerate <-> 2-PG  (plastid)

7. 2PGADEHYDRAT-RXN:Phosphopyruvate hydratase, EC 4.2.1.11
   2-PG <-> H2O + PHOSPHO-ENOL-PYRUVATE  (plastid)

8. PEPDEPHOS-RXN:Pyruvate kinase, EC 2.7.1.40
   0.9 H+ + PHOSPHO-ENOL-PYRUVATE + 0.2 aADP + 0.8 ADP -> 0.1 aATP + Pyruvate + 0.9 ATP  (plastid)

9. PHOSPHORIBULOKINASE-RXN:Phosphoribulokinase, EC 2.7.1.19
   RIBULOSE-5P + 0.1 aATP + 0.9 ATP -> 0.9 H+ + D-RIBULOSE-15-P2 + 0.8 ADP + 0.2 aADP  (plastid)

10. 1TRANSKETO-RXN:Transketolase, EC 2.2.1.1
   Glyceraldehyde3-phosphate + D-SEDOHEPTULOSE-7-P <-> RIBOSE_5P + XYLULOSE-5-PHOSPHATE  (plastid)

11. RIB5PISOM-RXN:Ribose 5-phosphate epimerase, EC 5.3.1.6
   RIBOSE_5P <-> RIBULOSE-5P  (plastid)

12. RIBULP3EPIM-RXN:ribulose phosphate 3-epimerase, EC 5.1.3.1
   RIBULOSE-5P <-> XYLULOSE-5-PHOSPHATE  (plastid)

13. 2TRANSKETO-RXN:Transketolase, EC 2.2.1.1
   ERYTHROSE-4P + XYLULOSE-5-PHOSPHATE <-> FRUCTOSE-6P + Glyceraldehyde3-phosphate  (plastid)

14. TRANSALDOL-RXN:Transaldolase, EC 2.2.1.2
   Glyceraldehyde3-phosphate + D-SEDOHEPTULOSE-7-P <-> ERYTHROSE-4P + FRUCTOSE-6P  (plastid)

Subsystem: Rubiscoshunt